One subsystem of Paracoccus_newNamespaces_cFBA (Riemer1818/cattlelyst_models_2021), a genome-scale metabolic model of Paracoccus denitrificans: 7 reactions and 24 genes.
The model file names no subsystems; reactions are grouped by the subsystem or pathway that their identifiers have in BiGG, VMH, KEGG or MetaCyc, so a group may be only a fragment of its pathway.

- NAD + (S)-3-Hydroxybutyryl-CoA <=> H+ + NADH + Acetoacetyl-CoA in the cytosol. (S)-3-Hydroxybutanoyl-CoA:NAD+ oxidoreductase (EC 1.1.1.211, 1.1.1.35), encoded by (fig|266.10.peg.3712 and (fig|266.10.peg.1267 or fig|266.10.peg.3751 or fig|266.10.peg.3712 or fig|266.10.peg.661 or fig|266.10.peg.2924 or fig|266.10.peg.4599)) or fig|266.10.peg.1267 or fig|266.10.peg.4599 or fig|266.10.peg.2924 or fig|266.10.peg.3712 or fig|266.10.peg.661 or fig|266.10.peg.3751.
- 2 Acetyl-CoA <=> CoA + Acetoacetyl-CoA in the cytosol. Acetyl-CoA:acetyl-CoA C-acetyltransferase (EC 2.3.1.9), encoded by fig|266.10.peg.3711 or fig|266.10.peg.4697 or fig|266.10.peg.3750 or fig|266.10.peg.1099 or fig|266.10.peg.3711 or fig|266.10.peg.3393 or fig|266.10.peg.1099.
- H+ + FAD + Glutaryl-CoA <=> CO2 + Crotonyl-CoA + FADH2 in the cytosol. Glutaryl-CoA:(acceptor) 2,3-oxidoreductase (decarboxylating) (EC 1.3.99.7), encoded by fig|266.10.peg.3565.
- Crotonyl-CoA + FADH2 => H+ + FAD + Butyryl-CoA in the cytosol. Butanoyl-CoA:oxygen 2-oxidoreductase (EC 1.3.3.6, 1.3.8.1, 1.3.99.-), encoded by fig|266.10.peg.3206.
- (S)-3-Hydroxybutyryl-CoA <=> H2O + Crotonyl-CoA in the cytosol. (S)-3-Hydroxybutanoyl-CoA hydro-lyase (EC 4.2.1.-, 4.2.1.17, 4.2.1.55), encoded by fig|266.10.peg.2053 or fig|266.10.peg.657 or fig|266.10.peg.255 or fig|266.10.peg.3361 or fig|266.10.peg.3257 or fig|266.10.peg.2924 or fig|266.10.peg.2321.
- NAD + 1-Alcohol <=> H+ + NADH + RCHO in the cytosol. primary_alcohol:NAD+ oxidoreductase (EC 1.1.1.1, 1.1.1.71), encoded by fig|266.10.peg.3019 or fig|266.10.peg.2967 or fig|266.10.peg.3258 or fig|266.10.peg.5147 or fig|266.10.peg.158.
- (S)-3-Hydroxybutyryl-CoA <=> (R)-3-Hydroxybutanoyl-CoA in the cytosol. (S)-3-Hydroxybutanoyl-CoA 3-epimerase (EC 5.1.2.3), encoded by fig|266.10.peg.3712 or fig|266.10.peg.2924 or fig|266.10.peg.2924 or fig|266.10.peg.3712.

Genes: fig|266.10.peg.3712, fig|266.10.peg.1267, fig|266.10.peg.3751, fig|266.10.peg.661, fig|266.10.peg.2924, fig|266.10.peg.4599, fig|266.10.peg.3711, fig|266.10.peg.4697, fig|266.10.peg.3750, fig|266.10.peg.1099, fig|266.10.peg.3393, fig|266.10.peg.3565, fig|266.10.peg.3206, fig|266.10.peg.3019, fig|266.10.peg.2967, fig|266.10.peg.3258, fig|266.10.peg.5147, fig|266.10.peg.158, fig|266.10.peg.2053, fig|266.10.peg.657, fig|266.10.peg.255, fig|266.10.peg.3361, fig|266.10.peg.3257, fig|266.10.peg.2321

Subsystem: Fatty Acid Degradation